Chloroalkane and chloroalkene degradation in Clostridium sp. 29 15 & CAG:265 (metagenomic species pangenome msp_0760)
Subsystem of Gut microbiome atlas model msp_0760, a genome-scale metabolic model of Clostridium sp. 29 15 & CAG:265 (metagenomic species pangenome msp_0760). It holds 5 reactions.
The model file names no subsystems; reactions are grouped by the subsystem or pathway that their identifiers have in BiGG, VMH, KEGG or MetaCyc, so a group may be only a fragment of its pathway.

- H2O + NAD + 2-Chloroethanal → NADH + 2 H+ + Chloroacetic acid in the cytosol. Chloroacetaldehyde:NAD+ oxidoreductase (EC 1.2.1.3), no gene assigned.
- NAD + trans-3-Chloro-2-propene-1-ol ⇌ NADH + H+ + 3-Chloroallyl aldehyde in the cytosol. trans-3-Chloro-2-propene-1-ol:NAD+ oxidoreductase (EC 1.1.1.1), no gene assigned.
- H2O + 3-Chloroallyl aldehyde → 3 H+ + trans-3-Chloroacrylic acid in the cytosol. rxn03552 (EC 1.2.1.3), no gene assigned.
- NAD + cis-3-Chloro-2-propene-1-ol ⇌ NADH + H+ + cis-3-Chloroallyl aldehyde in the cytosol. cis-3-Chloro-2-propene-1-ol:NAD+ oxidoreductase (EC 1.1.1.1), no gene assigned.
- H2O + cis-3-Chloroallyl aldehyde → 3 H+ + cis-3-Chloroacrylic acid in the cytosol. rxn06890 (EC 1.2.1.3), no gene assigned.